Cardiolipin Biosynthesis CL(12:0/13:0/19:0/i-24:0) (SMP0616423)

Organism: Rattus norvegicus
Category: Metabolite Pathway / Metabolic
Propagated by homology from SMP0189623

Summary
Cardiolipin (CL) is an important component of the inner mitochondrial membrane where it constitutes about 20% of the total lipid composition. It is essential for the optimal function of numerous enzymes that are involved in mitochondrial energy metabolism (Wikipedia). Cardiolipin biosynthesis occurs mainly in the mitochondria, but there also exists an alternative synthesis route for CDP-diacylglycerol that takes place in the endoplasmic reticulum. This second route may supplement this pathway. All membrane-localized enzymes are coloured dark green in the image. First, dihydroxyacetone phosphate (or glycerone phosphate) from glycolysis is used by the cytosolic enzyme glycerol-3-phosphate dehydrogenase [NAD(+)] to synthesize sn-glycerol 3-phosphate. Second, the mitochondrial outer membrane enzyme glycerol-3-phosphate acyltransferase esterifies an acyl-group to the sn-1 position of sn-glycerol 3-phosphate to form 1-acyl-sn-glycerol 3-phosphate (lysophosphatidic acid or LPA). Third, the enzyme 1-acyl-sn-glycerol-3-phosphate acyltransferase converts LPA into phosphatidic acid (PA or 1,2-diacyl-sn-glycerol 3-phosphate) by esterifying an acyl-group to the sn-2 position of the glycerol backbone. PA is then transferred to the inner mitochondrial membrane to continue cardiolipin synthesis. Fourth, magnesium-dependent phosphatidate cytidylyltransferase catalyzes the conversion of PA into CDP-diacylglycerol. Fifth, CDP-diacylglycerol--glycerol-3-phosphate 3-phosphatidyltransferase synthesizes phosphatidylglycerophosphate (PGP). Sixth, phosphatidylglycerophosphatase and protein-tyrosine phosphatase dephosphorylates PGP to form phosphatidylglycerol (PG). Last, cardiolipin synthase catalyzes the synthesis of cardiolipin by transferring a phosphatidyl group from a second CDP-diacylglycerol to PG. It requires a divalent metal cation cofactor.

References
PMID 15057822, PMID 22673903, PMID 15489334, PMID 15632090